A KEGG organism pathway
Organism: Bacillus anthracis SVA11 (Prokaryotes > Bacteria > Bacilli > Bacillus)
The steps and any description are KEGG's general ones. This genome's genes are matched to them by orthology.

Reactions:
  Catechol => 2-Hydroxymuconate semialdehyde. Catechol + Oxygen <=> 2-Hydroxymuconate semialdehyde (R00816, EC 1.13.11.2). Catalysed by catechol 2,3-dioxygenase: BAPAT_3434, BAPAT_4403.
  2-Hydroxymuconate <=> gamma-Oxalocrotonate (R03966, EC 5.3.2.6). Catalysed by 4-oxalocrotonate tautomerase: BAPAT_5393.
  Acetaldehyde => Acetyl-CoA. Acetaldehyde + CoA + NAD+ <=> Acetyl-CoA + NADH + H+ (R00228, EC 1.2.1.10). Catalysed by acetaldehyde dehydrogenase / alcohol dehydrogenase: BAPAT_4414.
  4-Methylcatechol => 2-Hydroxy-5-methyl-cis,cis-muconic semialdehyde. 4-Methylcatechol + Oxygen <=> 2-Hydroxy-5-methyl-cis,cis-muconic semialdehyde (R05295, EC 1.13.11.2). Catalysed by catechol 2,3-dioxygenase: BAPAT_3434, BAPAT_4403.
  2-Hydroxy-5-methyl-cis,cis-muconate <=> 2-Oxo-5-methyl-cis-muconate (R05389, EC 5.3.2.6). Catalysed by 4-oxalocrotonate tautomerase: BAPAT_5393.
  2-Hydroxy-6-ketononatrienedioate => 2-Hydroxy-2,4-pentadienoate. 2-Hydroxy-6-ketononatrienedioate + H2O <=> 2-Hydroxy-2,4-pentadienoate + Fumarate (R06789, EC 3.7.1.14). Catalysed by 2-hydroxy-6-oxonona-2,4-dienedioate hydrolase: BAPAT_3197.
  Succinate + 2-Hydroxy-2,4-pentadienoate => 2-Hydroxy-6-oxonona-2,4-diene-1,9-dioate. 2-Hydroxy-2,4-pentadienoate + Succinate <=> 2-Hydroxy-6-oxonona-2,4-diene-1,9-dioate + H2O (R02603, EC 3.7.1.14). Catalysed by 2-hydroxy-6-oxonona-2,4-dienedioate hydrolase: BAPAT_3197.
  2-Carboxy-2,5-dihydro-5-oxofuran-2-acetate => 2-Oxo-2,3-dihydrofuran-5-acetate. 2-Carboxy-2,5-dihydro-5-oxofuran-2-acetate <=> 2-Oxo-2,3-dihydrofuran-5-acetate + CO2 (R03470, EC 4.1.1.44). Catalysed by 4-carboxymuconolactone decarboxylase: BAPAT_1853.
  2,3-Dihydroxytoluene => 2-Hydroxy-6-keto-2,4-heptadienoate. 2,3-Dihydroxytoluene + Oxygen <=> 2-Hydroxy-6-keto-2,4-heptadienoate (R04089, EC 1.13.11.2). Catalysed by catechol 2,3-dioxygenase: BAPAT_3434, BAPAT_4403.
  3-Vinylcatechol => 2-Hydroxy-6-oxoocta-2,4,7-trienoate. 3-Vinylcatechol + Oxygen <=> 2-Hydroxy-6-oxoocta-2,4,7-trienoate (R05404, EC 1.13.11.2). Catalysed by catechol 2,3-dioxygenase: BAPAT_3434, BAPAT_4403.
  1-Hydroxymethylnaphthalene => 1-Naphthaldehyde. 1-Hydroxymethylnaphthalene + NAD+ <=> 1-Naphthaldehyde + NADH + H+ (R06917, EC 1.1.1.1). Catalysed by S-(hydroxymethyl)glutathione dehydrogenase / alcohol dehydrogenase: BAPAT_3004; acetaldehyde dehydrogenase / alcohol dehydrogenase: BAPAT_4414; alcohol dehydrogenase, propanol-preferring: BAPAT_2167.
  (2-Naphthyl)methanol => 2-Naphthaldehyde. (2-Naphthyl)methanol + NAD+ <=> 2-Naphthaldehyde + NADH + H+ (R06927, EC 1.1.1.1). Catalysed by S-(hydroxymethyl)glutathione dehydrogenase / alcohol dehydrogenase: BAPAT_3004; acetaldehyde dehydrogenase / alcohol dehydrogenase: BAPAT_4414; alcohol dehydrogenase, propanol-preferring: BAPAT_2167.

This pathway is Degradation of aromatic compounds - Bacillus anthracis SVA11.
KEGG pathway bans01220
Class: Pathway map
